CFT073 (PaulineGHG/aucomana): pyruvate fermentation to acetone
Organism: an organism or community that the file does not name
3 reactions and 6 genes.

reaction | equation | compartment | EC | gene rule | PMID
pyruvate oxidoreductase | 2 an oxidized ferredoxin [iron-sulfur] cluster + pyruvate + CoA ⇌ acetyl-CoA + CO2 + 2 a reduced ferredoxin [iron-sulfur] cluster + H+ | cytosol | - | c1127 | -
Putative acetyl-CoA:acetoacetyl-CoA transferase | acetyl-CoA + acetoacetate ⇌ acetate + acetoacetyl-CoA | cytosol | - | c5300 | -
Probable acetyl-CoA acetyltransferase | 2 acetyl-CoA ⇌ CoA + acetoacetyl-CoA | cytosol | - | (c4792) or (c2767) or (c2887) or (c3441) | -

Genes: c5300, c4792, c2767, c2887, c3441, c1127